Purine metabolism in Propionibacterium avidum 44067
Subsystem of Path2Models BMID000000142322, a genome-scale metabolic model of Propionibacterium avidum 44067. It holds 71 reactions and 51 genes.
The model assigns no subsystems; reactions are grouped by the KEGG pathway of their KEGG reaction, so a group may be only a fragment of its pathway. Arrows are two-way because the pipeline did not curate directions.

reaction | equation | compartment | EC | gene rule | PMID
ATP:pyruvate 2-O-phosphotransferase | pyruvate + ATP <-> H(+) + ADP + phosphoenolpyruvate | intracellular | 2.7.1.40 | pyk [PALO_06975] or ndk [PALO_06780] | -
GTP:pyruvate 2-O-phosphotransferase | H(+) + pyruvate + GTP <-> H(+) + GDP(2-) + phosphoenolpyruvate | intracellular | 2.7.1.40 | pyk [PALO_06975] or ndk [PALO_06780] | -
2'-Deoxyguanosine 5'-diphosphate:oxidized-thioredoxin 2'-oxidoreductase | thioredoxin + GDP(2-) <-> thioredoxin disulfide + H2O + dGDP | intracellular | 1.17.4.1 | PALO_RS00490 [PALO_00500] or PALO_RS00495 [PALO_00505] or PALO_RS05960 [PALO_05925] | -
ATP:dGMP phosphotransferase | dGDP + ADP <-> ATP + dGMP(2-) | intracellular | 2.7.4.12, 2.7.4.8 | gmk [PALO_05010] | -
2'-Deoxyguanosine 5'-triphosphate diphosphohydrolase | H2O + dGTP(3-) <-> H(+) + diphosphate(3-) + dGMP(2-) | intracellular | 3.5.4.25, 3.6.1.-, 3.6.1.19, 3.6.1.23, 3.6.1.55, 3.6.1.56 | rdgB [PALO_02580] or PALO_RS08120 [PALO_08080] | -
5-phosphoribosylamine:diphosphate phospho-alpha-D-ribosyltransferase (glutamate-amidating) | H2O + L-glutamine zwitterion + 5-phosphoribosyl diphosphate <-> diphosphate(3-) + 5-phosphonato-D-ribosylaminium(1-) + L-glutamate | intracellular | 2.4.2.14 | purF [PALO_01170] | -
Xanthosine-5'-phosphate:L-glutamine amido-ligase (AMP-forming) | H2O + 5'-xanthylate(2-) + ATP + L-glutamine zwitterion <-> 2 H(+) + diphosphate(3-) + GMP(3-) + AMP + L-glutamate | intracellular | 6.3.4.1, 6.3.5.2 | guaA [PALO_02140] | -
5'-Phosphoribosylformylglycinamide:L-glutamine amido-ligase (ADP-forming) | H2O + ATP + L-glutamine zwitterion + N(2)-formyl-N(1)-(5-phospho-D-ribosyl)glycinamide(2-) <-> H(+) + 2-(Formamido)-N1-(5-prime-phosphoribosyl)acetamidine + ADP + L-glutamate + phosphate | intracellular | 6.3.5.3 | purQ [PALO_01060] or purL [PALO_01135] | -
2-(Formamido)-N1-(5-phosphoribosyl)acetamidine cyclo-ligase (ADP-forming) | H(+) + ATP + 2-(Formamido)-N1-(5-prime-phosphoribosyl)acetamidine <-> H(+) + 5-amino-1-(5-phosphonato-D-ribosyl)imidazol-3-ium + ADP + phosphate | intracellular | 6.3.3.1 | purM [PALO_01175] | -
5-amino-1-(5-phospho-D-ribosyl)imidazole:carbon-dioxide ligase (ADP-forming) | 2 H(+) + 5-carboxylatoamino-1-(5-O-phosphonato-D-ribosyl)imidazole(3-) + ADP + phosphate <-> ATP + 5-amino-1-(5-phosphonato-D-ribosyl)imidazol-3-ium + bicarbonate | intracellular | 6.3.4.18 | PALO_RS02410 [PALO_02435] | -
Xanthosine-5'-phosphate:ammonia ligase (AMP-forming) | 2 H(+) + diphosphate(3-) + GMP(3-) + AMP <-> NH4(+) + 5'-xanthylate(2-) + ATP | intracellular | 6.3.4.1, 6.3.5.2 | guaA [PALO_02140] | -
Deoxyadenosine aminohydrolase | H(+) + H2O + 2'-deoxyadenosine <-> NH4(+) + 2'-deoxyinosine | intracellular | 3.5.4.17, 3.5.4.4 | PALO_RS10940 [PALO_10930] | -
Deoxyinosine:orthophosphate ribosyltransferase | hypoxanthine + 2-deoxy-alpha-D-ribose 1-phosphate(2-) <-> phosphate + 2'-deoxyinosine | intracellular | 2.4.2.1, 2.4.2.4 | PALO_RS02330 [PALO_02355] | -
Adenosine aminohydrolase | H(+) + H2O + adenosine <-> NH4(+) + inosine | intracellular | 3.5.4.4 | PALO_RS10940 [PALO_10930] | -
inosine:phosphate alpha-D-ribosyltransferase | hypoxanthine + alpha-D-ribose 1-phosphate(2-) <-> inosine + phosphate | intracellular | 2.4.2.1, 2.4.2.15, 2.4.2.44 | PALO_RS02330 [PALO_02355] | -
ATP:carbamate phosphotransferase | 2 H(+) + carbamoyl phosphate(2-) + ADP <-> CO(2) + NH4(+) + ATP | intracellular | 2.7.2.2 | arcC [PALO_07820] | -
IMP:NAD+ oxidoreductase | H(+) + NADH(2-) + 5'-xanthylate(2-) <-> IMP(2-) + H2O + NAD(+) | intracellular | 1.1.1.205 | guaB [PALO_02120] or PALO_RS02105 [PALO_02125] or PALO_RS07325 [PALO_07285] | -
IMP:L-aspartate ligase (GDP-forming) | H(+) + IMP(2-) + L-aspartate(1-) + GTP <-> 2 H(+) + GDP(2-) + N(6)-(1,2-dicarboxylatoethyl)-AMP(4-) + phosphate | intracellular | 6.3.4.4 | PALO_RS01005 [PALO_01025] | -
N6-(1,2-dicarboxyethyl)AMP AMP-lyase (fumarate-forming) | AMP + fumarate(2-) <-> N(6)-(1,2-dicarboxylatoethyl)-AMP(4-) | intracellular | 4.3.2.2 | purB [PALO_01035] | -
ATP:GMP phosphotransferase | H(+) + GMP(3-) + ATP <-> GDP(2-) + ADP | intracellular | 2.7.4.8 | gmk [PALO_05010] | -
polyribonucleotide:phosphate guanylyltransferase | A 3'-phosphopolynucleotide + phosphate <-> GDP(2-) + A 3'-phosphopolynucleotide | intracellular | 2.7.7.8 | PALO_RS03595 [PALO_03570] | -
polyribonucleotide:phosphate adenylyltransferase | A 3'-phosphopolynucleotide + phosphate <-> A 3'-phosphopolynucleotide + ADP | intracellular | 2.7.7.8 | PALO_RS03595 [PALO_03570] | -
ATP:polynucleotide adenylyltransferase | ATP + A 3'-phosphopolynucleotide <-> diphosphate(3-) + A 3'-phosphopolynucleotide | intracellular | 2.7.7.19, 2.7.7.48, 2.7.7.6 | rpoB [PALO_01595] or PALO_RS01585 [PALO_01600] or PALO_RS01855 [PALO_01875] or rpoZ [PALO_05005] | -
GTP:RNA guanylyltransferase (DNA-directed) | A 3'-phosphopolynucleotide + GTP <-> diphosphate(3-) + A 3'-phosphopolynucleotide | intracellular | 2.7.7.48, 2.7.7.6 | rpoB [PALO_01595] or PALO_RS01585 [PALO_01600] or PALO_RS01855 [PALO_01875] or rpoZ [PALO_05005] | -
Deoxyadenosine 5'-triphosphate:DNA deoxynucleotidyltransferase (DNA-directed) | diphosphate(3-) + DNA <-> dATP + DNA | intracellular | 2.7.7.7 | dnaE [PALO_05220] or holA [PALO_06575] or polA [PALO_06945] or PALO_RS07260 [PALO_07220] or PALO_RS09380 [PALO_09345] or PALO_RS09560 [PALO_09530] or dnaN [PALO_10525] | -
2'-Deoxyadenosine 5'-triphosphate:oxydized-thioredoxin 2'-oxidoreductase | thioredoxin + ATP <-> thioredoxin disulfide + H2O + dATP | intracellular | 1.17.4.2 | PALO_RS00395 [PALO_00400] | -
ATP:dADP phosphotransferase | ATP + dADP <-> dATP + ADP | intracellular | 2.7.4.6 | ndk [PALO_06780] or pyk [PALO_06975] | -
dATP:pyruvate 2-O-phosphotransferase | pyruvate + dATP <-> H(+) + dADP + phosphoenolpyruvate | intracellular | 2.7.1.40 | pyk [PALO_06975] or ndk [PALO_06780] | -
2'-Deoxyadenosine 5'-diphosphate:oxidized-thioredoxin 2'-oxidoreductase | thioredoxin + ADP <-> thioredoxin disulfide + H2O + dADP | intracellular | 1.17.4.1 | PALO_RS00490 [PALO_00500] or PALO_RS00495 [PALO_00505] or PALO_RS05960 [PALO_05925] | -
ATP:dAMP phosphotransferase | dADP + ADP <-> ATP + dAMP | intracellular | 2.7.4.11, 2.7.4.3 | PALO_RS01810 [PALO_01830] | -
2'-Deoxyguanosine 5'-triphosphate:oxydized-thioredoxin 2'-oxidoreductase | thioredoxin + GTP <-> thioredoxin disulfide + H2O + dGTP(3-) | intracellular | 1.17.4.2 | PALO_RS00395 [PALO_00400] | -
ATP:dGDP phosphotransferase | H(+) + ATP + dGDP <-> dGTP(3-) + ADP | intracellular | 2.7.4.6 | ndk [PALO_06780] or pyk [PALO_06975] | -
Deoxyguanosine 5'-triphosphate:DNA deoxynucleotidyltransferase (DNA-directed) | diphosphate(3-) + DNA <-> dGTP(3-) + DNA | intracellular | 2.7.7.7 | dnaE [PALO_05220] or holA [PALO_06575] or polA [PALO_06945] or PALO_RS07260 [PALO_07220] or PALO_RS09380 [PALO_09345] or PALO_RS09560 [PALO_09530] or dnaN [PALO_10525] | -
dGTP triphosphohydrolase | H2O + dGTP(3-) <-> H(+) + triphosphate(4-) + 2'-deoxyguanosine | intracellular | 3.1.5.1 | PALO_RS06315 [PALO_06275] | -
Deoxyguanosine:orthophosphate ribosyltransferase | guanine + 2-deoxy-alpha-D-ribose 1-phosphate(2-) <-> 2'-deoxyguanosine + phosphate | intracellular | 2.4.2.1, 2.4.2.4 | PALO_RS02330 [PALO_02355] | -
dGTP:pyruvate 2-O-phosphotransferase | pyruvate + dGTP(3-) <-> H(+) + dGDP + phosphoenolpyruvate | intracellular | 2.7.1.40 | pyk [PALO_06975] or ndk [PALO_06780] | -
AMP:diphosphate phospho-D-ribosyltransferase | adenine + 5-phosphoribosyl diphosphate <-> diphosphate(3-) + AMP | intracellular | 2.4.2.7, 2.4.2.8 | PALO_RS05185 [PALO_05150] | -
IMP:diphosphate phospho-D-ribosyltransferase | hypoxanthine + 5-phosphoribosyl diphosphate <-> diphosphate(3-) + IMP(2-) | intracellular | 2.4.2.8 | hpt [PALO_09220] | -
Inosine 5'-triphosphate pyrophosphohydrolase | H2O + ITP(3-) <-> H(+) + diphosphate(3-) + IMP(2-) | intracellular | 3.6.1.-, 3.6.1.19, 3.6.1.8 | rdgB [PALO_02580] or PALO_RS08120 [PALO_08080] | -
IMP 1,2-hydrolase (decyclizing) | IMP(2-) + H2O <-> 5-formamido-1-(5-phospho-D-ribosyl)imidazole-4-carboxamide(2-) | intracellular | 2.1.2.3, 3.5.4.10 | purH [PALO_02225] | -
10-Formyltetrahydrofolate:5'-phosphoribosyl-5-amino-4-imidazolecarboxamide formyltransferase | 10-formyltetrahydrofolate(2-) + 5-amino-1-(5-phospho-D-ribosyl)imidazole-4-carboxamide(2-) <-> 5-formamido-1-(5-phospho-D-ribosyl)imidazole-4-carboxamide(2-) + (6S)-5,6,7,8-tetrahydrofolate | intracellular | 2.1.2.3 | purH [PALO_02225] or purN [PALO_02220] or PALO_RS10370 [PALO_10350] | -
5-formaminoimidazole-4-carboxamide-1-beta-D-ribofuranosyl 5'-monophosphate synthetase | ATP + 5-amino-1-(5-phospho-D-ribosyl)imidazole-4-carboxamide(2-) + formate <-> 5-formamido-1-(5-phospho-D-ribosyl)imidazole-4-carboxamide(2-) + ADP + phosphate | intracellular | 6.3.4.- | purH [PALO_02225] | -
10-Formyltetrahydrofolate:5'-phosphoribosylglycinamide formyltransferase | H(+) + N(2)-formyl-N(1)-(5-phospho-D-ribosyl)glycinamide(2-) + (6S)-5,6,7,8-tetrahydrofolate <-> 10-formyltetrahydrofolate(2-) + N(1)-(5-phospho-D-ribosyl)glycinamide(1-) | intracellular | 2.1.2.2 | purN [PALO_02220] or purH [PALO_02225] or PALO_RS10370 [PALO_10350] | -
5-Phospho-D-ribosylamine:glycine ligase (ADP-forming) | H(+) + N(1)-(5-phospho-D-ribosyl)glycinamide(1-) + ADP + phosphate <-> glycine + ATP + 5-phosphonato-D-ribosylaminium(1-) | intracellular | 6.3.4.13 | purD [PALO_01030] | -
5'-Inosinate phosphoribohydrolase | hypoxanthine + D-ribose 5-phosphate <-> IMP(2-) + H2O | intracellular | 3.2.2.12 | hpt [PALO_09220] | -
XMP:pyrophosphate phosphoribosyltransferase | 9H-xanthine + 5-phosphoribosyl diphosphate <-> diphosphate(3-) + 5'-xanthylate(2-) | intracellular | 2.4.2.22, 2.4.2.8 | hpt [PALO_09220] | -
GMP:diphosphate 5-phospho-alpha-D-ribosyltransferase | guanine + 5-phosphoribosyl diphosphate <-> diphosphate(3-) + GMP(3-) | intracellular | 2.4.2.22, 2.4.2.7, 2.4.2.8 | hpt [PALO_09220] or PALO_RS05185 [PALO_05150] | -
GTP diphosphohydrolase (diphosphate-forming) | H2O + GTP <-> H(+) + diphosphate(3-) + GMP(3-) | intracellular | 3.5.4.25, 3.6.1.19, 3.6.1.55, 3.6.1.8, 3.6.1.9 | rdgB [PALO_02580] or PALO_RS08120 [PALO_08080] | -
XTP pyrophosphohydrolase | H(+) + diphosphate(3-) + 5'-xanthylate(2-) <-> XTP(3-) + H2O | intracellular | 3.6.1.-, 3.6.1.19 | rdgB [PALO_02580] or PALO_RS08120 [PALO_08080] | -
2'-Deoxyinosine-5'-triphosphate pyrophosphohydrolase | dITP + H2O <-> H(+) + diphosphate(3-) + dIMP | intracellular | 3.6.1.-, 3.6.1.19 | rdgB [PALO_02580] or PALO_RS08120 [PALO_08080] | -
1-(5'-Phosphoribosyl)-5-amino-4-imidazolecarboxamide:pyrophosphate phosphoribosyltransferase | 5-phosphoribosyl diphosphate + 5-amino-4-imidazolecarboxyamide <-> diphosphate(3-) + 5-amino-1-(5-phospho-D-ribosyl)imidazole-4-carboxamide(2-) | intracellular | 2.4.2.7 | PALO_RS05185 [PALO_05150] | -
1-(5'-Phosphoribosyl)-5-amino-4-(N-succinocarboxamide)-imidazole AMP-lyase | (2S)-2-[5-amino-1-(5-O-phosphonato-beta-D-ribosyl)imidazole-4-carboxamido]succinate <-> 5-amino-1-(5-phospho-D-ribosyl)imidazole-4-carboxamide(2-) + fumarate(2-) | intracellular | 4.3.2.2 | purB [PALO_01035] | -
ATP:GDP phosphotransferase | H(+) + GTP + ADP <-> ATP + GDP(2-) | intracellular | 2.7.4.6, 2.7.4.8 | ndk [PALO_06780] or pyk [PALO_06975] | -
ATP:D-ribose-5-phosphate diphosphotransferase | H(+) + AMP + 5-phosphoribosyl diphosphate <-> ATP + D-ribose 5-phosphate | intracellular | 2.7.6.1 | PALO_RS08165 [PALO_08125] | -
D-Ribose 1,5-phosphomutase | alpha-D-ribose 1-phosphate(2-) <-> D-ribose 5-phosphate | intracellular | 5.4.2.2, 5.4.2.7 | pgm [PALO_05410] | -
ADP-ribose ribophosphohydrolase | H2O + ADP-D-ribose <-> 2 H(+) + AMP + D-ribose 5-phosphate | intracellular | 3.6.1.-, 3.6.1.13, 3.6.1.21, 3.6.1.53 | PALO_RS04155 [PALO_04125] | -
1-(5-Phosphoribosyl)-5-amino-4-carboxyimidazole:L-aspartate ligase (ADP-forming) | H(+) + (2S)-2-[5-amino-1-(5-O-phosphonato-beta-D-ribosyl)imidazole-4-carboxamido]succinate + ADP + phosphate <-> ATP + L-aspartate(1-) + 5-amino-1-(5-phosphonato-D-ribosyl)imidazole-4-carboxylate | intracellular | 6.3.2.6 | PALO_RS01035 [PALO_01055] | -
5-carboxyamino-1-(5-phospho-D-ribosyl)imidazole carboxymutase | 5-amino-1-(5-phosphonato-D-ribosyl)imidazole-4-carboxylate <-> 5-carboxylatoamino-1-(5-O-phosphonato-D-ribosyl)imidazole(3-) | intracellular | 5.4.99.18 | purE [PALO_02440] | -
ATP:ADP phosphatransferase | ATP + ADP <-> ATP + ADP | intracellular | 2.4.2.12, 2.7.4.6, 3.6.4.10 | ndk [PALO_06780] or pyk [PALO_06975] | -
ATP:AMP phosphotransferase | AMP + ATP <-> 2 ADP | intracellular | 2.7.4.3 | PALO_RS01810 [PALO_01830] | -
ATP:IDP phosphotransferase | H(+) + ATP + IDP <-> ITP(3-) + ADP | intracellular | 2.7.4.6 | ndk [PALO_06780] | -
Adenosine:phosphate alpha-D-ribosyltransferase | adenosine + phosphate <-> adenine + alpha-D-ribose 1-phosphate(2-) | intracellular | 2.4.2.1, 2.4.2.28 | PALO_RS02330 [PALO_02355] | -
Deoxyadenosine:orthophosphate ribosyltransferase | adenine + 2-deoxy-alpha-D-ribose 1-phosphate(2-) <-> 2'-deoxyadenosine + phosphate | intracellular | 2.4.2.1, 2.4.2.4 | PALO_RS02330 [PALO_02355] | -
Adenosine ribohydrolase | H2O + adenosine <-> adenine + beta-D-ribose | intracellular | 3.2.2.1, 3.2.2.7, 3.2.2.8 | PALO_RS02330 [PALO_02355] | -
Xanthosine:orthophosphate ribosyltransferase | 9H-xanthine + alpha-D-ribose 1-phosphate(2-) <-> xanthosine + phosphate | intracellular | 2.4.2.-, 2.4.2.1 | PALO_RS02330 [PALO_02355] | -
guanosine:phosphate alpha-D-ribosyltransferase | guanine + alpha-D-ribose 1-phosphate(2-) <-> guanosine + phosphate | intracellular | 2.4.2.1, 2.4.2.15 | PALO_RS02330 [PALO_02355] | -
guanosine 3'-diphosphate 5'-triphosphate 5'-phosphohydrolase | 2 H(+) + guanosine 3',5'-bis(diphosphate) + phosphate <-> H(+) + guanosine 3'-diphosphate 5'-triphosphate + H2O | intracellular | 3.6.1.11, 3.6.1.40 | PALO_RS08080 [PALO_08045] | -
ATP:GTP 3'-diphosphotransferase | H(+) + AMP + guanosine 3'-diphosphate 5'-triphosphate <-> ATP + GTP | intracellular | 2.7.6.5 | PALO_RS05175 [PALO_05140] | -
2',3'-Cyclic GMP 3'-nucleotidohydrolase | H2O + 2',3'-cyclic GMP <-> H(+) + 3'-GMP | intracellular | 3.1.4.16 | PALO_RS01630 [PALO_01650] | -
2',3'-Cyclic AMP 3'-nucleotidohydrolase | H2O + 2',3'-cyclic AMP <-> H(+) + 3'-AMP | intracellular | 3.1.4.16 | PALO_RS01630 [PALO_01650] | -
ATP:dIDP phosphotransferase | dIDP + ATP <-> dITP + ADP | intracellular | 2.7.4.6 | ndk [PALO_06780] | -